One subsystem of 426430.24 (emmamglass/PATHGENN), a genome-scale metabolic model of Staphylococcus aureus subsp. aureus str. Newman: 6 reactions and 10 genes.
The model file names no subsystems; reactions are grouped by the subsystem or pathway that their identifiers have in BiGG, VMH, KEGG or MetaCyc, so a group may be only a fragment of its pathway.
Gene identifiers with a prefix, such as sphd:HY78_18285, appear to be sequence matches in KEGG and can belong to other species.

- (+)-Limonene + NADPH + O2 + H+ => Limonene oxide + H2O + NADP in the cytosol. limonene,NADPH:oxygen oxidoreductase (EC 1.14.13.107), encoded by sphd:HY78_18285 or mmar:MODMU_2453 or mmal:CKJ54_11660.
- Limonene + NADH + O2 + H+ => (4S)-Limonene-1,2-epoxide + H2O + NAD in the cytosol. (S)-limonene,NADH:oxygen oxidoreductase (EC 1.14.13.107), encoded by sphd:HY78_18285 or mmar:MODMU_2453 or mmal:CKJ54_11660.
- NADH + O2 + H+ + (+)-Limonene => H2O + NAD + Limonene oxide in the cytosol. Limonene 1,2-Monooxygenase (EC 1.14.13.107), encoded by sphd:HY78_18285 or mmar:MODMU_2453 or mmal:CKJ54_11660.
- NADPH + O2 + H+ + Limonene => H2O + NADP + (4S)-Limonene-1,2-epoxide in the cytosol. (S)-limonene,NADPH:oxygen oxidoreductase (EC 1.14.13.107), encoded by sphd:HY78_18285 or mmar:MODMU_2453 or mmal:CKJ54_11660.
- (4S,7R)-4-Isopropenyl-7-methyl-2-oxo-oxepanone + H2O => (3S)-6-Hydroxy-3-isopropenyl-heptanoate + H+ in the cytosol. 4-isopropenyl-7-methyloxepan-2-one lactonohydrolase (EC 3.1.1.83), encoded by brev:E7T10_04630 or seq:SZO_15360 or lmoi:VV02_16325 or lmoi:VV02_08280.
- Perillaldehyde + H2O + NAD <=> Perillic acid + NADH + 2 H+ in the cytosol. Aldehyde:NAD+ oxidoreductase (EC 1.2.1.3), encoded by sam:MW1861 or sac:SACOL0154 or sau:SA1924.

Genes: sphd:HY78_18285, mmar:MODMU_2453, mmal:CKJ54_11660, brev:E7T10_04630, seq:SZO_15360, lmoi:VV02_16325, lmoi:VV02_08280, sam:MW1861, sac:SACOL0154, sau:SA1924

Subsystem: Limonene and pinene degradation